One subsystem of SRR9222056.asm1 (Gibbons-Lab/2021_microbiome_course_data), a genome-scale metabolic model of an organism or community that the file does not name: 3 reactions and 1 gene.
The model file names no subsystems; reactions are grouped by the subsystem or pathway that their identifiers have in BiGG, VMH, KEGG or MetaCyc, so a group may be only a fragment of its pathway.

- H2O + Thiamin monophosphate -> Phosphate + Thiamin in the cytosol. Thiamin phosphatase (EC 3.1.3.2), no gene assigned. MetaNetX MNXR138861.
- ATP + Thiamin -> AMP + H+ + Thiamine diphosphate in the cytosol. Thiamine diphosphokinase (EC 2.7.6.2), encoded by k79_55_7. MetaNetX MNXR138867.
- H2O + Thiamin -> 4-Amino-5-hydroxymethyl-2-methylpyrimidine + 4-Methyl-5-(2-hydroxyethyl)-thiazole + H+ in the cytosol. Thiaminase (EC 3.5.99.2), no gene assigned. MetaNetX MNXR138876.

Subsystem: Thiamine metabolism